One subsystem of 764299.3 (emmamglass/ProbioticsAndWomensHealth), a genome-scale metabolic model of Streptococcus ictaluri 707-05: 4 reactions and 4 genes.
The model file names no subsystems; reactions are grouped by the subsystem or pathway that their identifiers have in BiGG, VMH, KEGG or MetaCyc, so a group may be only a fragment of its pathway.
Identifiers like acaa:ACAN_0387 are KEGG genes, often of other species, which seem to stand in for this genome's matching genes.

1. 3'-Phospho-5'-Adenylyl Sulfate 3'-Phosphohydrolase, EC 3.1.3.7
   H2O + 3-phosphoadenylylsulfate → Phosphate + APS  (cytosol)
   Genes: acaa:ACAN_0387 or sdg:SDE12394_03715

2. thiosulfate:cyanide sulfurtranserase, EC 2.8.1.1
   HCN + H2S2O3 ⇌ Thiocyanate + Sulfite + H+  (cytosol)
   Genes: frc:KX01_414

3. alkanesulfonate, reduced-FMN:oxygen oxidoreductase, EC 1.14.14.5
   Alkanesulfonate + O2 + FMNH2 ⇌ H2O + FMN + Sulfite + RCHO  (cytosol)
   Genes: pam:PANA_1376

4. L-Homocysteine Hydrogen-Sulfide-Lyase (Deaminating; 2-Oxobutanoate-Forming), EC 4.4.1.2
   H2O + Homocysteine → NH3 + H+ + 2-Oxobutyrate + H2S  (cytosol)

Genes: acaa:ACAN_0387, sdg:SDE12394_03715, frc:KX01_414, pam:PANA_1376

Subsystem: Sulfur metabolism